SRR9274719.asm1 (Gibbons-Lab/2021_microbiome_course_data): Fatty acid synthesis
Organism: an organism or community that the file does not name
4 reactions and 1 gene.
The model file names no subsystems; reactions are grouped by the subsystem or pathway that their identifiers have in BiGG, VMH, KEGG or MetaCyc, so a group may be only a fragment of its pathway.

1. Fatty acid biosynthesis (n-C14:1)
   Dodecanoyl-ACP (n-C12:0ACP) + 2 H+ + Malonyl-[acyl-carrier protein] + Nicotinamide adenine dinucleotide phosphate - reduced => Acyl carrier protein + CO2 + H2O + Nicotinamide adenine dinucleotide phosphate + Cis-tetradec-7-enoyl-[acyl-carrier protein] (n-C14:1)  (cytosol)

2. B-ketoacyl synthetase (octadecanoate), EC 2.3.1.41
   Acetyl-CoA + 23 H+ + 8 Malonyl CoA + 16 Nicotinamide adenine dinucleotide phosphate - reduced => 8 CO2 + 9 Coenzyme A + 7 H2O + 16 Nicotinamide adenine dinucleotide phosphate + Octadecanoate (n-C18:0)  (cytosol)
   Genes: k141_41_161

3. B-ketoacyl synthetase (n-C18:1)
   Acetyl-CoA + 22 H+ + 8 Malonyl CoA + 15 Nicotinamide adenine dinucleotide phosphate - reduced => 8 CO2 + 9 Coenzyme A + 7 H2O + 15 Nicotinamide adenine dinucleotide phosphate + Octadecenoate (n-C18:1)  (cytosol)
   Genes: k141_41_161

4. B-ketoacyl synthetase (n-C16:1)
   Acetyl-CoA + 19 H+ + 7 Malonyl CoA + 13 Nicotinamide adenine dinucleotide phosphate - reduced => 7 CO2 + 8 Coenzyme A + 6 H2O + Hexadecenoate (n-C16:1) + 13 Nicotinamide adenine dinucleotide phosphate  (cytosol)
   Genes: k141_41_161